# Degradation of aromatic compounds - Escherichia coli NA114 (UPEC)
KEGG pathway ena01220
Organism: Escherichia coli NA114 (UPEC) (Prokaryotes > Bacteria > Enterobacteria > Escherichia)
The steps and any description are KEGG's general ones. This genome's genes are matched to them by orthology.
Class: Pathway map

Microorganisms are known to be capable of degrading diverse chemical substances including man-made chemicals in the environment that are mostly aromatic compounds. This diagram illustrates combination patterns of reaction modules for biodegradation of aromatic compounds, consisting of three main types of ring dihydroxylation modules, followed by meta- or ortho-cleavage modules, together with an optional preprocessing module for converting methyl group to carboxyl group on the aromatic ring.

## Trans-cinnamate degradation, trans-cinnamate => acetyl-CoA (module M00545, complete in this genome)
(1) trans-Cinnamate => cis-3-(3-Carboxyethenyl)-3,5-cyclohexadiene-1,2-diol. Reaction R06783. No gene is listed for this step.
(2) cis-3-(3-Carboxyethenyl)-3,5-cyclohexadiene-1,2-diol => trans-2,3-Dihydroxycinnamate. Reaction R06785. No gene is listed for this step.
(3) From the substrate of step 1: trans-Cinnamate => trans-3-Hydroxycinnamate. Reaction R06781. No gene is listed for this step.
(4) trans-3-Hydroxycinnamate => trans-2,3-Dihydroxycinnamate. trans-3-Hydroxycinnamate + Oxygen + NADH + H+ <=> trans-2,3-Dihydroxycinnamate + H2O + NAD+ (R06787, EC 1.14.13.127). Catalysed by 3-(3-hydroxy-phenyl)propionate hydroxylase: mhpA (ECNA114_0330).
(5) trans-2,3-Dihydroxycinnamate => 2-Hydroxy-6-ketononatrienedioate. trans-2,3-Dihydroxycinnamate + Oxygen <=> 2-Hydroxy-6-ketononatrienedioate (R06788, EC 1.13.11.16). Catalysed by 2,3-dihydroxyphenylpropionate 1,2-dioxygenase: mhpB (ECNA114_0331).
(6) 2-Hydroxy-6-ketononatrienedioate => 2-Hydroxy-2,4-pentadienoate. 2-Hydroxy-6-ketononatrienedioate + H2O <=> 2-Hydroxy-2,4-pentadienoate + Fumarate (R06789, EC 3.7.1.14). Catalysed by 2-hydroxy-6-oxonona-2,4-dienedioate hydrolase: mhpC (ECNA114_0332).
(7) 2-Hydroxy-2,4-pentadienoate => 4-Hydroxy-2-oxopentanoate. 2-Hydroxy-2,4-pentadienoate + H2O <=> 4-Hydroxy-2-oxopentanoate (R02601, EC 4.2.1.80). Catalysed by 2-keto-4-pentenoate hydratase: mhpD (ECNA114_0333).
(8) 4-Hydroxy-2-oxopentanoate => Acetaldehyde. Acetaldehyde + Pyruvate <=> 4-Hydroxy-2-oxopentanoate (R00750, EC 4.1.3.39). Catalysed by 4-hydroxy 2-oxovalerate aldolase: mhpE (ECNA114_0335).
(9) Acetaldehyde => Acetyl-CoA. Acetaldehyde + CoA + NAD+ <=> Acetyl-CoA + NADH + H+ (R00228, EC 1.2.1.10). Catalysed by acetaldehyde dehydrogenase / alcohol dehydrogenase: adhE (ECNA114_1411); acetaldehyde dehydrogenase: mhpF (ECNA114_0334).

## Further reactions
- Succinate + 2-Hydroxy-2,4-pentadienoate => 2-Hydroxy-6-oxonona-2,4-diene-1,9-dioate. 2-Hydroxy-2,4-pentadienoate + Succinate <=> 2-Hydroxy-6-oxonona-2,4-diene-1,9-dioate + H2O (R02603, EC 3.7.1.14). Catalysed by 2-hydroxy-6-oxonona-2,4-dienedioate hydrolase: mhpC.
- Phenol => 4-Hydroxybenzoate. 4-Hydroxybenzoate <=> Phenol + CO2 (R01238, EC 4.1.1.61). Catalysed by flavin prenyltransferase: ubiX (ECNA114_2401).
- 3-(3-Hydroxyphenyl)propanoic acid => 3-(2,3-Dihydroxyphenyl)propanoate. 3-(3-Hydroxyphenyl)propanoic acid + Oxygen + NADH + H+ <=> 3-(2,3-Dihydroxyphenyl)propanoate + H2O + NAD+ (R06786, EC 1.14.13.127). Catalysed by 3-(3-hydroxy-phenyl)propionate hydroxylase: mhpA.
- 3-(2,3-Dihydroxyphenyl)propanoate => 2-Hydroxy-6-oxonona-2,4-diene-1,9-dioate. 3-(2,3-Dihydroxyphenyl)propanoate + Oxygen <=> 2-Hydroxy-6-oxonona-2,4-diene-1,9-dioate (R04376, EC 1.13.11.16). Catalysed by 2,3-dihydroxyphenylpropionate 1,2-dioxygenase: mhpB.
- 1-Hydroxymethylnaphthalene => 1-Naphthaldehyde. 1-Hydroxymethylnaphthalene + NAD+ <=> 1-Naphthaldehyde + NADH + H+ (R06917, EC 1.1.1.1). Catalysed by S-(hydroxymethyl)glutathione dehydrogenase / alcohol dehydrogenase: adhC (ECNA114_0339); acetaldehyde dehydrogenase / alcohol dehydrogenase: adhE; alcohol dehydrogenase, propanol-preferring: adhP (ECNA114_3652); alcohol dehydrogenase: yiaY (ECNA114_3742).
- (2-Naphthyl)methanol => 2-Naphthaldehyde. (2-Naphthyl)methanol + NAD+ <=> 2-Naphthaldehyde + NADH + H+ (R06927, EC 1.1.1.1). Catalysed by S-(hydroxymethyl)glutathione dehydrogenase / alcohol dehydrogenase: adhC; acetaldehyde dehydrogenase / alcohol dehydrogenase: adhE; alcohol dehydrogenase, propanol-preferring: adhP; alcohol dehydrogenase: yiaY.

## Modules complete in this genome
- Trans-cinnamate degradation, trans-cinnamate => acetyl-CoA (M00545)
